Organism: Bos taurus
Category: Metabolic

Summary
A triglyceride (TG, triacylglycerol, TAG, or triacylglyceride) is an ester derived from glycerol and three fatty acids. Triglycerides are the main constituents of body fat in humans and other animals, as well as vegetable fat. They are also present in the blood to enable the bidirectional transference of adipose fat and blood glucose from the liver, and are a major component of human skin oils (Wikipedia). De novo biosynthesis of triglycerides is also known as the phosphatidic acid pathway, and it is mainly associated with the liver and adipose tissue. All membrane-localized enzymes are coloured dark green in the image. First, dihydroxyacetone phosphate (or glycerone phosphate) from glycolysis is used by the cytosolic enzyme glycerol-3-phosphate dehydrogenase [NAD(+)] to synthesize sn-glycerol 3-phosphate. Second, the mitochondrial outer membrane enzyme glycerol-3-phosphate acyltransferase esterifies an acyl-group to the sn-1 position of sn-glycerol 3-phosphate to form 1-acyl-sn-glycerol 3-phosphate (lysophosphatidic acid or LPA). The next three steps are localized to the endoplasmic reticulum membrane. The enzyme 1-acyl-sn-glycerol-3-phosphate acyltransferase converts LPA into phosphatidic acid (1,2-diacyl-sn-glycerol 3-phosphate) by esterifying an acyl-group to the sn-2 position of the glycerol backbone. Next, magnesium-dependent phosphatidate phosphatase catalyzes the conversion of phosphatidic acid into diacylglycerol. Last, the enzyme diacylglycerol O-acyltransferase synthesizes triacylglycerol from diacylglycerol and a fatty acyl-CoA.

Steps
1. NADH + Dihydroxyacetone phosphate + Hydrogen Ion => NAD + Glycerol 3-phosphate; catalyst: Glycerol-3-phosphate dehydrogenase [NAD(+)], cytoplasmic (GPD1)
2. Docosanoyl-CoA + Glycerol 3-phosphate => Coenzyme A + LPA(22:0/0:0); catalyst: Dihydroxyacetone phosphate acyltransferase (GNPAT)
3. Transport: LPA(22:0/0:0) [Mitochondrial Outer Membrane] => LPA(22:0/0:0) [Endoplasmic Reticulum Membrane]
4. Isooctadecanoyl-CoA + LPA(22:0/0:0) => Coenzyme A + PA(22:0/i-18:0); catalyst: 1-acyl-sn-glycerol-3-phosphate acyltransferase alpha (AGPAT1)
5. PA(22:0/i-18:0) + Water => DG(22:0/i-18:0/0:0) + Phosphate; catalyst: Lipin 1 (LPIN1)
6. DG(22:0/i-18:0/0:0) + Isodocosanoyl-CoA => Coenzyme A + TG(22:0/i-18:0/i-22:0); catalyst: Diacylglycerol O-acyltransferase 1 (DGAT1)

Linked pathways
Glycolysis via Dihydroxyacetone phosphate

Proteins
Glycerol-3-phosphate dehydrogenase [NAD(+)], cytoplasmic (GPD1, Q5EA88); Dihydroxyacetone phosphate acyltransferase (GNPAT, A4IF87); Lipin 1 (LPIN1, E1BPE8); Diacylglycerol O-acyltransferase 1 (DGAT1, Q8MK44); 1-acyl-sn-glycerol-3-phosphate acyltransferase alpha (AGPAT1, Q95JH2)

Metabolites
Coenzyme A; DG(22:0/i-18:0/0:0); Dihydroxyacetone phosphate; Docosanoyl-CoA; Glycerol 3-phosphate; Hydrogen Ion; Isodocosanoyl-CoA; Isooctadecanoyl-CoA; LPA(22:0/0:0); NAD; NADH; PA(22:0/i-18:0); Phosphate; TG(22:0/i-18:0/i-22:0); Water

Pathway: De Novo Triacylglycerol Biosynthesis TG(22:0/i-18:0/i-22:0) (SMP0110049, PW111092)